# Biosynthesis of cofactors - Pseudoalteromonas sp. MM1 (part 1 of 2)
KEGG pathway psmm01240
Organism: Pseudoalteromonas sp. MM1 (Prokaryotes > Bacteria > other Gammaproteobacteria > Pseudoalteromonas)
Genes are placed on KEGG's reference pathway by orthology. The organism may not use every step.
Class: Pathway map

Heme biosynthesis, plants and bacteria, glutamate => heme (module M00121, complete in this genome):
1) L-Glutamate => L-Glutamyl-tRNA(Glu). tRNA(Glu) + L-Glutamate + ATP <=> L-Glutamyl-tRNA(Glu) + Diphosphate + AMP (R05578, EC 6.1.1.17). Catalysed by glutamyl-tRNA synthetase: gltX (PspMM1_25110).
2) L-Glutamyl-tRNA(Glu) => (S)-4-Amino-5-oxopentanoate. L-Glutamyl-tRNA(Glu) + NADPH + H+ <=> (S)-4-Amino-5-oxopentanoate + tRNA(Glu) + NADP+ (R04109, EC 1.2.1.70). Catalysed by glutamyl-tRNA reductase: hemA (PspMM1_21550).
3) (S)-4-Amino-5-oxopentanoate => 5-Aminolevulinate. 5-Aminolevulinate <=> (S)-4-Amino-5-oxopentanoate (R02272, EC 5.4.3.8). Catalysed by glutamate-1-semialdehyde 2,1-aminomutase: hemL (PspMM1_08590).
4) 5-Aminolevulinate => Porphobilinogen. 2 5-Aminolevulinate <=> Porphobilinogen + 2 H2O (R00036, EC 4.2.1.24). Catalysed by porphobilinogen synthase: hemB (PspMM1_31340).
5) Porphobilinogen => Hydroxymethylbilane. 4 Porphobilinogen + H2O <=> Hydroxymethylbilane + 4 Ammonia (R00084, EC 2.5.1.61). Catalysed by hydroxymethylbilane synthase: hemC (PspMM1_01040).
6) Hydroxymethylbilane => Uroporphyrinogen III. Hydroxymethylbilane <=> Uroporphyrinogen III + H2O (R03165, EC 4.2.1.75). Catalysed by uroporphyrinogen III methyltransferase / synthase: PspMM1_01050.
7) Uroporphyrinogen III => Coproporphyrinogen III. Uroporphyrinogen III <=> Coproporphyrinogen III + 4 CO2 (R03197, EC 4.1.1.37). Catalysed by uroporphyrinogen decarboxylase: hemE (PspMM1_30930).
8) Coproporphyrinogen III => Protoporphyrinogen IX. Coproporphyrinogen III + Oxygen <=> Protoporphyrinogen IX + 2 CO2 + 2 H2O (R03220, EC 1.3.3.3). Catalysed by coproporphyrinogen III oxidase: hemF (PspMM1_00290). Alternatively: Coproporphyrinogen III + 2 S-Adenosyl-L-methionine <=> Protoporphyrinogen IX + 2 CO2 + 2 L-Methionine + 2 5'-Deoxyadenosine (R06895, EC 1.3.98.3). Catalysed by oxygen-independent coproporphyrinogen III oxidase: hemN (PspMM1_02920).
9) Protoporphyrinogen IX => Protoporphyrin. Protoporphyrinogen IX + 3 Acceptor <=> Protoporphyrin + 3 Reduced acceptor (R12605, EC 1.3.99.-). Catalysed by protoporphyrinogen IX oxidase: PspMM1_08610.
10) Protoporphyrin => Heme. Protoporphyrin + Fe2+ <=> Heme + 2 H+ (R00310, EC 4.98.1.1). Catalysed by protoporphyrin/coproporphyrin ferrochelatase: hemH2 (PspMM1_32500).

Riboflavin biosynthesis, plants and bacteria, GTP => riboflavin/FMN/FAD (module M00125, complete in this genome):
1) GTP => 2,5-Diamino-6-(5-phospho-D-ribosylamino)pyrimidin-4(3H)-one. GTP + 4 H2O <=> Formate + 2,5-Diamino-6-(5-phospho-D-ribosylamino)pyrimidin-4(3H)-one + 2 Orthophosphate (R00425, EC 3.5.4.25). Catalysed by GTP cyclohydrolase II: ribA (PspMM1_06320); 3,4-dihydroxy 2-butanone 4-phosphate synthase / GTP cyclohydrolase II: ribB_1 (PspMM1_07560).
2) 2,5-Diamino-6-(5-phospho-D-ribosylamino)pyrimidin-4(3H)-one => 5-Amino-6-(5'-phosphoribosylamino)uracil. 2,5-Diamino-6-(5-phospho-D-ribosylamino)pyrimidin-4(3H)-one + H2O <=> 5-Amino-6-(5'-phosphoribosylamino)uracil + Ammonia (R03459, EC 3.5.4.26). Catalysed by diaminohydroxyphosphoribosylaminopyrimidine deaminase / 5-amino-6-(5-phosphoribosylamino)uracil reductase: PspMM1_07540.
3) 5-Amino-6-(5'-phosphoribosylamino)uracil => 5-Amino-6-(5'-phospho-D-ribitylamino)uracil. 5-Amino-6-(5'-phospho-D-ribitylamino)uracil + NADP+ <=> 5-Amino-6-(5'-phosphoribosylamino)uracil + NADPH + H+ (R03458, EC 1.1.1.193). Catalysed by diaminohydroxyphosphoribosylaminopyrimidine deaminase / 5-amino-6-(5-phosphoribosylamino)uracil reductase: PspMM1_07540.
4) 5-Amino-6-(5'-phospho-D-ribitylamino)uracil => 5-Amino-6-(1-D-ribitylamino)uracil. 5-Amino-6-(5'-phospho-D-ribitylamino)uracil + H2O <=> 5-Amino-6-(1-D-ribitylamino)uracil + Orthophosphate (R07280, EC 3.1.3.104). Catalysed by FMN hydrolase / 5-amino-6-(5-phospho-D-ribitylamino)uracil phosphatase: PspMM1_00950.
5) New starting compound: D-Ribulose 5-phosphate => L-3,4-Dihydroxybutan-2-one 4-phosphate. D-Ribulose 5-phosphate <=> L-3,4-Dihydroxybutan-2-one 4-phosphate + Formate (R07281, EC 4.1.99.12). Catalysed by 3,4-dihydroxy 2-butanone 4-phosphate synthase: ribB_2 (PspMM1_19740); 3,4-dihydroxy 2-butanone 4-phosphate synthase / GTP cyclohydrolase II: ribB_1.
6) 5-Amino-6-(1-D-ribitylamino)uracil + L-3,4-Dihydroxybutan-2-one 4-phosphate => 6,7-Dimethyl-8-(D-ribityl)lumazine. 5-Amino-6-(1-D-ribitylamino)uracil + L-3,4-Dihydroxybutan-2-one 4-phosphate <=> 6,7-Dimethyl-8-(D-ribityl)lumazine + 2 H2O + Orthophosphate (R04457, EC 2.5.1.78). Catalysed by 6,7-dimethyl-8-ribityllumazine synthase: ribH (PspMM1_07570).
7) 6,7-Dimethyl-8-(D-ribityl)lumazine => Riboflavin. 2 6,7-Dimethyl-8-(D-ribityl)lumazine <=> Riboflavin + 5-Amino-6-(1-D-ribitylamino)uracil (R00066, EC 2.5.1.9). Catalysed by riboflavin synthase: PspMM1_07550, ribC (PspMM1_17940).
8) Riboflavin => FMN. ATP + Riboflavin <=> ADP + FMN (R00549, EC 2.7.1.26). Catalysed by riboflavin kinase / FMN adenylyltransferase: ribF (PspMM1_22760).
9) FMN => FAD. ATP + FMN <=> Diphosphate + FAD (R00161, EC 2.7.7.2). Catalysed by riboflavin kinase / FMN adenylyltransferase: ribF.

Ubiquinone biosynthesis, prokaryotes, chorismate (+ polyprenyl-PP) => ubiquinol (module M00117, complete in this genome):
1) Chorismate <=> 4-Hydroxybenzoate. 4-Hydroxybenzoate + Pyruvate <=> Chorismate (R01302, EC 4.1.3.40). Catalysed by chorismate lyase: PspMM1_07960.
2) 4-Hydroxybenzoate + all-trans-Polyprenyl diphosphate => 4-Hydroxy-3-polyprenylbenzoate. all-trans-Polyprenyl diphosphate + 4-Hydroxybenzoate <=> 4-Hydroxy-3-polyprenylbenzoate + Diphosphate (R05000, EC 2.5.1.39). Catalysed by 4-hydroxybenzoate polyprenyltransferase: ubiA (PspMM1_07970).
3) 4-Hydroxy-3-polyprenylbenzoate => 2-Polyprenylphenol. 2-Polyprenylphenol + CO2 <=> 4-Hydroxy-3-polyprenylbenzoate (R04985, EC 4.1.1.98). Catalysed by 4-hydroxy-3-polyprenylbenzoate decarboxylase: ubiD (PspMM1_01110); flavin prenyltransferase: ubiX (PspMM1_08090).
4) 2-Polyprenylphenol => 2-Polyprenyl-6-hydroxyphenol. 2-Polyprenylphenol + NADPH + H+ + Oxygen <=> 2-Polyprenyl-6-hydroxyphenol + NADP+ + H2O (R08768, EC 1.14.13.240). Catalysed by 2-polyprenylphenol 6-hydroxylase: PspMM1_06670.
5) 2-Polyprenyl-6-hydroxyphenol => 2-Polyprenyl-6-methoxyphenol. 2-Polyprenyl-6-hydroxyphenol + S-Adenosyl-L-methionine <=> 2-Polyprenyl-6-methoxyphenol + S-Adenosyl-L-homocysteine (R08769, EC 2.1.1.222). Catalysed by 2-polyprenyl-6-hydroxyphenyl methylase / 3-demethylubiquinone-9 3-methyltransferase: ubiG (PspMM1_15120).
6) 2-Polyprenyl-6-methoxyphenol => 2-Methoxy-6-all-trans-polyprenyl-1,4-benzoquinol. 2-Polyprenyl-6-methoxyphenol + Oxygen <=> 2-Methoxy-6-all-trans-polyprenyl-1,4-benzoquinol + H2O (R12658, EC 1.14.13.-). Catalysed by 2-octaprenyl-6-methoxyphenol hydroxylase: PspMM1_06660.
7) 2-Methoxy-6-all-trans-polyprenyl-1,4-benzoquinol => 5-Methoxy-2-methyl-3-(all-trans-polyprenyl)benzene-1,4-diol. S-Adenosyl-L-methionine + 2-Methoxy-6-all-trans-polyprenyl-1,4-benzoquinol <=> S-Adenosyl-L-homocysteine + 5-Methoxy-2-methyl-3-(all-trans-polyprenyl)benzene-1,4-diol (R09737, EC 2.1.1.201). Catalysed by demethylmenaquinone methyltransferase / 2-methoxy-6-polyprenyl-1,4-benzoquinol methylase: ubiE (PspMM1_31250).
8) 5-Methoxy-2-methyl-3-(all-trans-polyprenyl)benzene-1,4-diol => 3-Demethylubiquinol. 5-Methoxy-2-methyl-3-(all-trans-polyprenyl)benzene-1,4-diol + Reduced acceptor + Oxygen <=> 3-Demethylubiquinol + Acceptor + H2O (R12067, EC 1.14.99.60). Catalysed by 3-demethoxyubiquinol 3-hydroxylase: PspMM1_21630.
9) 3-Demethylubiquinol => Ubiquinol. S-Adenosyl-L-methionine + 3-Demethylubiquinol <=> S-Adenosyl-L-homocysteine + Ubiquinol (R12657, EC 2.1.1.64). Catalysed by 2-polyprenyl-6-hydroxyphenyl methylase / 3-demethylubiquinone-9 3-methyltransferase: ubiG.

Siroheme biosynthesis, glutamyl-tRNA => siroheme (module M00846, complete in this genome):
1) L-Glutamyl-tRNA(Glu) => (S)-4-Amino-5-oxopentanoate. Reaction R04109 (hemA), as in step 2 of module M00121.
2) (S)-4-Amino-5-oxopentanoate => 5-Aminolevulinate. Reaction R02272 (hemL), as in step 3 of module M00121.
3) 5-Aminolevulinate => Porphobilinogen. Reaction R00036 (hemB), as in step 4 of module M00121.
4) Porphobilinogen => Hydroxymethylbilane. Reaction R00084 (hemC), as in step 5 of module M00121.
5) Hydroxymethylbilane => Uroporphyrinogen III. Reaction R03165 (PspMM1_01050), as in step 6 of module M00121.
6) Uroporphyrinogen III => Precorrin 2. 2 S-Adenosyl-L-methionine + Uroporphyrinogen III <=> 2 S-Adenosyl-L-homocysteine + Precorrin 2 (R03194, EC 2.1.1.107). Catalysed by uroporphyrin-III C-methyltransferase / precorrin-2 dehydrogenase / sirohydrochlorin ferrochelatase: cysG2 (PspMM1_02450), PspMM1_18610; uroporphyrinogen III methyltransferase / synthase: PspMM1_01050.
7) Precorrin 2 => Sirohydrochlorin. Precorrin 2 + NAD+ <=> Sirohydrochlorin + NADH + H+ (R03947, EC 1.3.1.76). Catalysed by uroporphyrin-III C-methyltransferase / precorrin-2 dehydrogenase / sirohydrochlorin ferrochelatase: cysG2, PspMM1_18610.
8) Sirohydrochlorin => Siroheme. Siroheme + 2 H+ <=> Fe2+ + Sirohydrochlorin (R02864, EC 4.99.1.4). Catalysed by uroporphyrin-III C-methyltransferase / precorrin-2 dehydrogenase / sirohydrochlorin ferrochelatase: cysG2, PspMM1_18610.

Tetrahydrofolate biosynthesis, GTP => THF (module M00126, complete in this genome):
1) GTP => Formamidopyrimidine nucleoside triphosphate. GTP + H2O <=> Formamidopyrimidine nucleoside triphosphate (R00428, EC 3.5.4.16). Catalysed by GTP cyclohydrolase IA: folE2_1 (PspMM1_00750); GTP cyclohydrolase IB: folE2_2 (PspMM1_06510), folE2_3 (PspMM1_38470).
2) Formamidopyrimidine nucleoside triphosphate => 2,5-Diaminopyrimidine nucleoside triphosphate. Formamidopyrimidine nucleoside triphosphate + H2O <=> 2,5-Diaminopyrimidine nucleoside triphosphate + Formate (R05046, EC 3.5.4.16). Catalysed by GTP cyclohydrolase IA: folE2_1; GTP cyclohydrolase IB: folE2_2, folE2_3.
3) 2,5-Diaminopyrimidine nucleoside triphosphate <=> 2,5-Diamino-6-(5'-triphosphoryl-3',4'-trihydroxy-2'-oxopentyl)-amino-4-oxopyrimidine (R05048, EC 3.5.4.16). Catalysed by GTP cyclohydrolase IA: folE2_1; GTP cyclohydrolase IB: folE2_2, folE2_3.
4) 2,5-Diamino-6-(5'-triphosphoryl-3',4'-trihydroxy-2'-oxopentyl)-amino-4-oxopyrimidine => 7,8-Dihydroneopterin 3'-triphosphate. 7,8-Dihydroneopterin 3'-triphosphate + H2O <=> 2,5-Diamino-6-(5'-triphosphoryl-3',4'-trihydroxy-2'-oxopentyl)-amino-4-oxopyrimidine (R04639, EC 3.5.4.16). Catalysed by GTP cyclohydrolase IA: folE2_1; GTP cyclohydrolase IB: folE2_2, folE2_3.
5) 7,8-Dihydroneopterin 3'-triphosphate => Dihydroneopterin phosphate. Reaction R04638. No gene is listed for this step.
6) Dihydroneopterin phosphate => 7,8-Dihydroneopterin. Reaction R04621. No gene is listed for this step.
Alternative to steps 5-6: 7,8-Dihydroneopterin 3'-triphosphate => 7,8-Dihydroneopterin. 7,8-Dihydroneopterin 3'-triphosphate + 3 H2O <=> 7,8-Dihydroneopterin + 3 Orthophosphate (R04620, EC 3.1.3.1). Catalysed by alkaline phosphatase: phoA_1 (PspMM1_31960), phoA_2 (PspMM1_31970), PspMM1_37370; alkaline phosphatase D: PspMM1_12890, phoD (PspMM1_30150).
7) 7,8-Dihydroneopterin => 6-(Hydroxymethyl)-7,8-dihydropterin. 7,8-Dihydroneopterin <=> Glycolaldehyde + 6-(Hydroxymethyl)-7,8-dihydropterin (R03504, EC 4.1.2.25). Catalysed by 7,8-dihydroneopterin aldolase/epimerase/oxygenase: folB (PspMM1_08050).
8) 6-(Hydroxymethyl)-7,8-dihydropterin => 6-Hydroxymethyl-7,8-dihydropterin diphosphate. ATP + 6-(Hydroxymethyl)-7,8-dihydropterin <=> AMP + 6-Hydroxymethyl-7,8-dihydropterin diphosphate (R03503, EC 2.7.6.3). Catalysed by 2-amino-4-hydroxy-6-hydroxymethyldihydropteridine diphosphokinase: PspMM1_08060, folK-1 (PspMM1_25420).
9) From the product of step 7: 6-(Hydroxymethyl)-7,8-dihydropterin => Dihydropteroate. 6-(Hydroxymethyl)-7,8-dihydropterin + 4-Aminobenzoate <=> Dihydropteroate + H2O (R03066, EC 2.5.1.15). Catalysed by dihydropteroate synthase: folP (PspMM1_09880).
10) From the product of step 8: 6-Hydroxymethyl-7,8-dihydropterin diphosphate => Dihydropteroate. 6-Hydroxymethyl-7,8-dihydropterin diphosphate + 4-Aminobenzoate <=> Diphosphate + Dihydropteroate (R03067, EC 2.5.1.15). Catalysed by dihydropteroate synthase: folP.
11) Dihydropteroate => Dihydrofolate. ATP + Dihydropteroate + L-Glutamate <=> ADP + Orthophosphate + Dihydrofolate (R02237, EC 6.3.2.12, 6.3.2.17). Catalysed by dihydrofolate synthase / folylpolyglutamate synthase: folC (PspMM1_22430).
12) Dihydrofolate <=> Tetrahydrofolate. Tetrahydrofolate + NAD+ <=> Dihydrofolate + NADH + H+ (R00936, EC 1.5.1.3). Catalysed by dihydrofolate reductase: folA (PspMM1_27950). Alternatively: Tetrahydrofolate + NADP+ <=> Dihydrofolate + NADPH + H+ (R00939, EC 1.5.1.3). Catalysed by dihydrofolate reductase: folA.

Pyridoxal phosphate biosynthesis, erythrose-4P => pyridoxal-P (module M00124, complete in this genome):
1) D-Erythrose 4-phosphate <=> 4-Phospho-D-erythronate. D-Erythrose 4-phosphate + NAD+ + H2O <=> 4-Phospho-D-erythronate + NADH + H+ (R01825, EC 1.2.1.72). Catalysed by D-erythrose 4-phosphate dehydrogenase: epd (PspMM1_25510).
2) 4-Phospho-D-erythronate <=> 2-Oxo-3-hydroxy-4-phosphobutanoate. 4-Phospho-D-erythronate + NAD+ <=> 2-Oxo-3-hydroxy-4-phosphobutanoate + NADH + H+ (R04210, EC 1.1.1.290). Catalysed by erythronate-4-phosphate dehydrogenase: pdxB (PspMM1_22480).
3) 2-Oxo-3-hydroxy-4-phosphobutanoate <=> O-Phospho-4-hydroxy-L-threonine. O-Phospho-4-hydroxy-L-threonine + 2-Oxoglutarate <=> 2-Oxo-3-hydroxy-4-phosphobutanoate + L-Glutamate (R05085, EC 2.6.1.52). Catalysed by phosphoserine aminotransferase: serC (PspMM1_15140).
4) O-Phospho-4-hydroxy-L-threonine => 2-Amino-3-oxo-4-phosphonooxybutyrate. O-Phospho-4-hydroxy-L-threonine + NAD+ <=> 2-Amino-3-oxo-4-phosphonooxybutyrate + NADH + H+ (R05681, EC 1.1.1.262). Catalysed by 4-hydroxythreonine-4-phosphate dehydrogenase: pdxA (PspMM1_05230).
5) 2-Amino-3-oxo-4-phosphonooxybutyrate => 3-Amino-2-oxopropyl phosphate. 2-Amino-3-oxo-4-phosphonooxybutyrate <=> 3-Amino-2-oxopropyl phosphate + CO2 (R07406, EC 1.1.1.262). Catalysed by 4-hydroxythreonine-4-phosphate dehydrogenase: pdxA.
6) 3-Amino-2-oxopropyl phosphate => Pyridoxine phosphate. 3-Amino-2-oxopropyl phosphate + 1-Deoxy-D-xylulose 5-phosphate <=> Pyridoxine phosphate + Orthophosphate + 2 H2O (R05838, EC 2.6.99.2). Catalysed by pyridoxine 5-phosphate synthase: pdxJ (PspMM1_24060).
7) Pyridoxine phosphate => Pyridoxal phosphate. Pyridoxine phosphate + Oxygen <=> Hydrogen peroxide + Pyridoxal phosphate (R00278, EC 1.4.3.5). Catalysed by pyridoxamine 5'-phosphate oxidase: pdxH (PspMM1_24870).

Pyrimidine ribonucleotide biosynthesis, UMP => UDP/UTP,CDP/CTP (module M00052, complete in this genome):
1) UMP <=> UDP. ATP + UMP <=> ADP + UDP (R00158, EC 2.7.4.22). Catalysed by uridylate kinase: pyrH (PspMM1_22060).
2) UDP <=> UTP. ATP + UDP <=> ADP + UTP (R00156, EC 2.7.4.6). Catalysed by nucleoside-diphosphate kinase: ndk (PspMM1_32950).
3) UTP => CTP. ATP + UTP + Ammonia <=> ADP + Orthophosphate + CTP (R00571, EC 6.3.4.2). Catalysed by CTP synthase: pyrG (PspMM1_24000). Alternatively: ATP + UTP + L-Glutamine + H2O <=> ADP + Orthophosphate + CTP + L-Glutamate (R00573, EC 6.3.4.2). Catalysed by CTP synthase: pyrG.
4) CTP <=> CDP. ATP + CDP <=> ADP + CTP (R00570, EC 2.7.4.6). Catalysed by nucleoside-diphosphate kinase: ndk.

NAD biosynthesis, aspartate => quinolinate => NAD (module M00115, complete in this genome):
1) L-Aspartate => Iminoaspartate. L-Aspartate + Oxygen <=> Iminoaspartate + Hydrogen peroxide (R00481, EC 1.4.3.16). Catalysed by L-aspartate oxidase: nadB (PspMM1_24160).
2) Iminoaspartate => Quinolinate. Quinolinate + 2 H2O + Orthophosphate <=> Iminoaspartate + Glycerone phosphate (R04292, EC 2.5.1.72). Catalysed by quinolinate synthase: nadA (PspMM1_12740).
3) Quinolinate => Nicotinate D-ribonucleotide. Nicotinate D-ribonucleotide + Diphosphate + CO2 <=> Quinolinate + 5-Phospho-alpha-D-ribose 1-diphosphate (R03348, EC 2.4.2.19). Catalysed by nicotinate-nucleotide pyrophosphorylase (carboxylating): nadC (PspMM1_28130).
4) Nicotinate D-ribonucleotide => Deamino-NAD+. ATP + Nicotinate D-ribonucleotide <=> Diphosphate + Deamino-NAD+ (R03005, EC 2.7.7.18). Catalysed by nicotinate-nucleotide adenylyltransferase: nadD (PspMM1_11110).
5) Deamino-NAD+ => NAD+. ATP + Deamino-NAD+ + Ammonia <=> AMP + Diphosphate + NAD+ (R00189, EC 6.3.1.5). Catalysed by NAD+ synthase: nadE (PspMM1_00770).

Coenzyme A biosynthesis, pantothenate => CoA (module M00120, complete in this genome):
1) Pantothenate => D-4'-Phosphopantothenate. ATP + Pantothenate <=> ADP + D-4'-Phosphopantothenate (R03018, EC 2.7.1.33). Catalysed by type III pantothenate kinase: PspMM1_31050.
2) D-4'-Phosphopantothenate => (R)-4'-Phosphopantothenoyl-L-cysteine. CTP + D-4'-Phosphopantothenate + L-Cysteine <=> CMP + Diphosphate + (R)-4'-Phosphopantothenoyl-L-cysteine (R04231, EC 6.3.2.5). Catalysed by phosphopantothenoylcysteine decarboxylase / phosphopantothenate---cysteine ligase: coaBC (PspMM1_27750).
3) (R)-4'-Phosphopantothenoyl-L-cysteine => Pantetheine 4'-phosphate. (R)-4'-Phosphopantothenoyl-L-cysteine <=> Pantetheine 4'-phosphate + CO2 (R03269, EC 4.1.1.36). Catalysed by phosphopantothenoylcysteine decarboxylase / phosphopantothenate---cysteine ligase: coaBC.
4) Pantetheine 4'-phosphate => Dephospho-CoA. ATP + Pantetheine 4'-phosphate <=> Diphosphate + Dephospho-CoA (R03035, EC 2.7.7.3). Catalysed by pantetheine-phosphate adenylyltransferase: coaD (PspMM1_08280).
5) Dephospho-CoA => CoA. ATP + Dephospho-CoA <=> ADP + CoA (R00130, EC 2.7.1.24). Catalysed by dephospho-CoA kinase: coaE (PspMM1_28170).

Biotin biosynthesis, pimeloyl-ACP/CoA => biotin (module M00123, complete in this genome):
1) Pimeloyl-[acyl-carrier protein] => 8-Amino-7-oxononanoate. Pimeloyl-[acyl-carrier protein] + L-Alanine <=> 8-Amino-7-oxononanoate + Acyl-carrier protein + CO2 (R10124, EC 2.3.1.47). Catalysed by 8-amino-7-oxononanoate synthase: bioF (PspMM1_16590).
2) New starting compound: Pimeloyl-CoA => 8-Amino-7-oxononanoate. Pimeloyl-CoA + L-Alanine <=> 8-Amino-7-oxononanoate + CoA + CO2 (R03210, EC 2.3.1.47). Catalysed by 8-amino-7-oxononanoate synthase: bioF.
3) 8-Amino-7-oxononanoate => 7,8-Diaminononanoate. S-Adenosyl-L-methionine + 8-Amino-7-oxononanoate <=> S-Adenosyl-4-methylthio-2-oxobutanoate + 7,8-Diaminononanoate (R03231, EC 2.6.1.62). Catalysed by adenosylmethionine---8-amino-7-oxononanoate aminotransferase: bioA (PspMM1_16610).
4) 7,8-Diaminononanoate => Dethiobiotin. ATP + 7,8-Diaminononanoate + CO2 <=> ADP + Orthophosphate + Dethiobiotin (R03182, EC 6.3.3.3). Catalysed by dethiobiotin synthetase: bioD (PspMM1_16570).
5) Dethiobiotin => Biotin. Dethiobiotin + Sulfur donor + 2 S-Adenosyl-L-methionine + 2 e- + 2 H+ <=> Biotin + 2 L-Methionine + 2 5'-Deoxyadenosine (R01078, EC 2.8.1.6). Catalysed by biotin synthase: bioB (PspMM1_16600).

Molybdenum cofactor biosynthesis, GTP => molybdenum cofactor (module M00880, complete in this genome):
1) GTP => (8S)-3',8-Cyclo-7,8-dihydroguanosine 5'-triphosphate. GTP + S-Adenosyl-L-methionine + Reduced acceptor <=> (8S)-3',8-Cyclo-7,8-dihydroguanosine 5'-triphosphate + 5'-Deoxyadenosine + L-Methionine + Acceptor (R09394, EC 4.1.99.22). Catalysed by GTP 3',8-cyclase: moaA_1 (PspMM1_13900), moaA_2 (PspMM1_35800).
2) (8S)-3',8-Cyclo-7,8-dihydroguanosine 5'-triphosphate => Precursor Z. (8S)-3',8-Cyclo-7,8-dihydroguanosine 5'-triphosphate + H2O <=> Precursor Z + Diphosphate (R11372, EC 4.6.1.17). Catalysed by cyclic pyranopterin monophosphate synthase: moaC (PspMM1_13930).
3) Precursor Z => Molybdopterin. Precursor Z + 2 Thiocarboxy-[sulfur-carrier protein] <=> Molybdopterin + 2 Sulfur-carrier protein (R09395, EC 2.8.1.12). Catalysed by molybdopterin synthase catalytic subunit: moaE (PspMM1_13950).
4) Molybdopterin => Adenylated molybdopterin. ATP + Molybdopterin <=> Diphosphate + Adenylated molybdopterin (R09726, EC 2.7.7.75). Catalysed by molybdopterin adenylyltransferase: PspMM1_13920.
5) Adenylated molybdopterin => Molybdoenzyme molybdenum cofactor. Adenylated molybdopterin + Molybdate <=> Molybdoenzyme molybdenum cofactor + AMP + H2O (R09735, EC 2.10.1.1). Catalysed by molybdopterin molybdotransferase: PspMM1_13800.
